Glyoxylate and dicarboxylate metabolism in Acinetobacter baumannii strain 470.3044
Subsystem of iCN718 strain model 470.3044, a genome-scale metabolic model of Acinetobacter baumannii strain 470.3044. It holds 9 reactions and 10 genes.

1. Isocitrate lyase (ICL), EC 4.1.3.1
   Isocitrate <=> Glyoxylate + Succinate  (cytosol)
   Genes: ABAYE2783

2. Malate synthase (MALS), EC 2.3.3.9
   Acetyl-CoA + Glyoxylate + H2O => Coenzyme A + H+ + L-Malate  (cytosol)
   Genes: ABAYE2053

3. Formate dehydrogenase (FDH), EC 1.2.1.2
   Formate + Nicotinamide adenine dinucleotide => CO2 + Nicotinamide adenine dinucleotide - reduced  (cytosol)
   Genes: ABAYE0850

4. Glycolaldehyde dehydrogenase (GCALDD), EC 1.2.1.21
   Glycolaldehyde + H2O + Nicotinamide adenine dinucleotide => Glycolate C2H3O3 + 2 H+ + Nicotinamide adenine dinucleotide - reduced  (cytosol)

5. Phosphoglycolate phosphatase (PGLYCP), EC 3.1.3.18
   2-Phosphoglycolate + H2O => Glycolate C2H3O3 + Phosphate  (cytosol)
   Genes: ABAYE0081 or ABAYE2988 or ABAYE3373 or ABAYE3498 or ABAYE3835

6. Tartronate semialdehyde reductase (TRSARr), EC 1.1.1, 1.1.1.60
   2-Hydroxy-3-oxopropanoate + H+ + Nicotinamide adenine dinucleotide - reduced <=> (R)-Glycerate + Nicotinamide adenine dinucleotide  (cytosol)
   Genes: ABAYE1786

7. Tartronate semialdehyde reductase (NADP) (TRSARyr)
   2-Hydroxy-3-oxopropanoate + H+ + Nicotinamide adenine dinucleotide phosphate - reduced <=> (R)-Glycerate + Nicotinamide adenine dinucleotide phosphate  (cytosol)
   Genes: ABAYE1786

8. Tartrate dehydrogenase (TARTRDH), EC 1.1.1.93
   Nicotinamide adenine dinucleotide + L-tartrate <=> H+ + Nicotinamide adenine dinucleotide - reduced + Oxaloglycolate C4H2O6  (cytosol)
   Genes: ABAYE2964

9. Tartrate dehydrogenase (TARTRDH2), EC 1.1.1.93
   Nicotinamide adenine dinucleotide + Meso Tartaric acid C4H4O6 <=> H+ + Nicotinamide adenine dinucleotide - reduced + Oxaloglycolate C4H2O6  (cytosol)
   Genes: ABAYE2964